Purine synthesis in Parabacteroides merdae ATCC 43184
Subsystem of AGORA 1.03 Parabacteroides merdae ATCC 43184, a genome-scale metabolic model of Parabacteroides merdae ATCC 43184. It holds 12 reactions and 12 genes.

1. adenylsuccinate lyase, EC 4.3.2.2
   N6-(1,2-Dicarboxyethyl)-AMP <=> AMP + Fumarate  (cytosol)
   Genes: 411477.4.peg.1613

2. adenylosuccinate lyase, EC 4.3.2.2
   (S)-2-[5-Amino-1-(5-phospho-D-ribosyl)imidazole-4-carboxamido]succinate <=> 5-Amino-1-(5-Phospho-D-ribosyl)imidazole-4-carboxamide + Fumarate  (cytosol)
   Genes: 411477.4.peg.1613

3. Phosphoribosylaminoimidazolecarboxamide Formyltransferase, EC 2.1.2.3
   10-Formyltetrahydrofolate + 5-Amino-1-(5-Phospho-D-ribosyl)imidazole-4-carboxamide <=> 5-Formamido-1-(5-phospho-D-ribosyl)imidazole-4-carboxamide + 5,6,7,8-Tetrahydrofolate  (cytosol)
   Genes: 411477.4.peg.2227 or 411477.4.peg.3221

4. IMP Cyclohydrolase, EC 2.1.2.3, 3.5.4.10
   H2O + IMP <=> 5-Formamido-1-(5-phospho-D-ribosyl)imidazole-4-carboxamide  (cytosol)
   Genes: 411477.4.peg.3221

5. Glutamine Phosphoribosyldiphosphate Amidotransferase, EC 2.4.2.14
   L-glutamine + H2O + 5-Phospho-alpha-D-ribose 1-diphosphate => L-glutamate(1-) + Diphosphate + 5-Phospho-beta-D-ribosylamine  (cytosol)
   Genes: 411477.4.peg.2185 or 411477.4.peg.2807

6. phosphoribosylglycinamide synthetase
   ATP + Glycine + 5-Phospho-beta-D-ribosylamine => ADP + N1-(5-Phospho-D-ribosyl)glycinamide + H+ + phosphate  (cytosol)
   Genes: 411477.4.peg.2683

7. phosphoribosylglycinamide formyltransferase, irreversible
   10-Formyltetrahydrofolate + N1-(5-Phospho-D-ribosyl)glycinamide => N2-Formyl-N1-(5-phospho-D-ribosyl)glycinamide + H+ + 5,6,7,8-Tetrahydrofolate  (cytosol)
   Genes: 411477.4.peg.1575 or 411477.4.peg.2742

8. Phosphoribosylformylglycinamidine Synthase, EC 6.3.5.3
   ATP + N2-Formyl-N1-(5-phospho-D-ribosyl)glycinamide + L-glutamine + H2O => ADP + 2-(Formamido)-N1-(5-phospho-D-ribosyl)acetamidine + L-glutamate(1-) + H+ + phosphate  (cytosol)
   Genes: 411477.4.peg.431

9. phosphoribosylaminoimidazole synthase, EC 6.3.3.1
   ATP + 2-(Formamido)-N1-(5-phospho-D-ribosyl)acetamidine => ADP + 5-amino-1-(5-phospho-D-ribosyl)imidazole + 2 H+ + phosphate  (cytosol)
   Genes: 411477.4.peg.1072

10. Phosphoribosylaminoimidazole carboxylase
   5-amino-1-(5-phospho-D-ribosyl)imidazole + ATP + Bicarbonate => 5-amino-1-(5-phospho-D-ribosyl)imidazole-4-carboxylate + ADP + H+ + phosphate  (cytosol)
   Genes: 411477.4.peg.230

11. phosphoribosylaminoimidazolesuccinocarboxamide synthase, EC 6.3.2.6
   5-amino-1-(5-phospho-D-ribosyl)imidazole-4-carboxylate + L-aspartate(1-) + ATP => (S)-2-[5-Amino-1-(5-phospho-D-ribosyl)imidazole-4-carboxamido]succinate + ADP + H+ + phosphate  (cytosol)
   Genes: 411477.4.peg.1177

12. GAR transformylase-T, EC 2.1.2, 2.1.2.-
   ATP + Formate + N1-(5-Phospho-D-ribosyl)glycinamide => ADP + N2-Formyl-N1-(5-phospho-D-ribosyl)glycinamide + H+ + phosphate  (cytosol)
   Genes: 411477.4.peg.1575